Pathway: alpha-Linolenic acid metabolism - Staphylococcus aureus subsp. aureus USA300_TCH1516 (CA-MRSA)
KEGG pathway sax00592
Organism: Staphylococcus aureus subsp. aureus USA300_TCH1516 (CA-MRSA) (Prokaryotes > Bacteria > Bacilli > Staphylococcus)
Derived from the reference map by orthology, which does not show that the pathway is active here.
Class: Metabolism > Lipid metabolism

Reactions:
* 3-Oxo-OPC8-CoA => OPC6-CoA. OPC6-CoA + Acetyl-CoA <=> CoA + 3-Oxo-OPC8-CoA (R07891, EC 2.3.1.16). Catalysed by acetyl-CoA acyltransferase: USA300HOU_0240.
* 3-Oxo-OPC6-CoA => OPC4-CoA. OPC4-CoA + Acetyl-CoA <=> CoA + 3-Oxo-OPC6-CoA (R07895, EC 2.3.1.16). Catalysed by acetyl-CoA acyltransferase: USA300HOU_0240.
* 3-Oxo-OPC4-CoA => (+)-7-Isojasmonic acid CoA. (+)-7-Isojasmonic acid CoA + Acetyl-CoA <=> CoA + 3-Oxo-OPC4-CoA (R07899, EC 2.3.1.16). Catalysed by acetyl-CoA acyltransferase: USA300HOU_0240.
